ModelinRefCondition_pre8 (SystemsBioinformatics/cbmpy): Threonine and Lysine Metabolism
Organism: an organism or community that the file does not name
10 reactions.
The model file names no subsystems; reactions are grouped by the subsystem or pathway that their identifiers have in BiGG, VMH, KEGG or MetaCyc, so a group may be only a fragment of its pathway.

reaction | equation | compartment | EC | gene rule | PMID
HSK: homoserine kinase | ATP + L-Homoserine -> ADP + H+ + O-Phospho-L-homoserine | cytosol | 2.7.1.39 | - | -
THRS: threonine synthase | H2O + O-Phospho-L-homoserine -> Phosphate + L-Threonine | cytosol | 4.2.3.1 | - | -
SDPDS: succinyl-diaminopimelate desuccinylase | H2O + N-Succinyl-LL-2,6-diaminoheptanedioate -> LL-2,6-Diaminoheptanedioate + Succinate | cytosol | 3.5.1.18 | - | -
DAPE: diaminopimelate epimerase | LL-2,6-Diaminoheptanedioate <-> meso-2,6-Diaminoheptanedioate | cytosol | 5.1.1.7 | - | -
DAPDC: diaminopimelate decarboxylase | H+ + meso-2,6-Diaminoheptanedioate -> CO2 + L-Lysine | cytosol | 4.1.1.20 | - | -
LYSDC: lysine decarboxylase | H+ + L-Lysine -> CO2 + 1,5-Diaminopentane | cytosol | 4.1.1.18 | - | -
SDPTA: succinyldiaminopimelate transaminase | 2-Oxoglutarate + N-Succinyl-LL-2,6-diaminoheptanedioate <-> L-Glutamate + N-Succinyl-2-L-amino-6-oxoheptanedioate | cytosol | 2.6.1.17 | - | -
DHDPS: dihydrodipicolinate synthase | Pyruvate + L-Aspartate 4-semialdehyde -> H+ + 2 H2O + 2,3-Dihydrodipicolinate | cytosol | - | - | -
DHDPRy: dihydrodipicolinate reductase (NADPH) | H+ + Nicotinamide adenine dinucleotide phosphate - reduced + 2,3-Dihydrodipicolinate -> Nicotinamide adenine dinucleotide phosphate + 2,3,4,5-Tetrahydrodipicolinate | cytosol | 1.3.1.26 | - | -
THDPS: tetrahydrodipicolinate succinylase | H2O + 2,3,4,5-Tetrahydrodipicolinate + Succinyl-CoA -> Coenzyme A + N-Succinyl-2-L-amino-6-oxoheptanedioate | cytosol | 2.3.1.117 | - | -